One subsystem of fwgem Ectocarpus sp6 SP, a genome-scale metabolic model of Ectocarpus: 3 reactions and 4 genes.

1. glutamate formimidoyltransferase
   N-formimino-L-glutamate + a tetrahydrofolate → 5-formimidoyltetrahydrofolate + L-glutamate  (cytosol)
   Genes: Ecto_sp6_S_contig11_1429_1

2. formimidoyltetrahydrofolate cyclodeaminase
   5-formimidoyltetrahydrofolate + 2 H+ ⇌ ammonium + a 5,10-methenyltetrahydrofolate  (cytosol)
   Genes: Ecto_sp6_S_contig11_1429_1

3. 5,10-Methenyltetrahydrofolate 5-hydrolase(decyclizing)
   a 5,10-methenyltetrahydrofolate + H2O ⇌ an N10-formyltetrahydrofolate + H+  (cytosol)
   Genes: (Ecto_sp6_S_contig31_9456_1) or (Ecto_sp6_S_contig59_14439_1) or (Ecto_sp6_S_contig72_16372_1)

Genes: Ecto_sp6_S_contig11_1429_1, Ecto_sp6_S_contig31_9456_1, Ecto_sp6_S_contig59_14439_1, Ecto_sp6_S_contig72_16372_1

Subsystem: L-histidine degradation III